Cardiolipin Biosynthesis CL(10:0/20:0/21:0/24:0) (SMP0178984)

Organism: Homo sapiens
Category: Metabolite Pathway / Metabolic

Reactions among these elements:
1. Dihydroxyacetone phosphate + NADH => Glycerol 3-phosphate + NAD; enzyme: Glycerol-3-phosphate dehydrogenase [NAD(+)], cytoplasmic (GPD1)
2. Decanoyl-CoA + Glycerol 3-phosphate => Coenzyme A + LysoPA(10:0/0:0); enzyme: Glycerol-3-phosphate acyltransferase (GPAM), glycerol-3-phosphate acyltransferase
3. LysoPA(10:0/0:0) + Eicosanoyl-CoA => Coenzyme A + PA(10:0/20:0); enzyme: 1-Acyl-sn-glycerol-3-phosphate acyltransferase epsilon

Proteins:
Glycerol-3-phosphate dehydrogenase [NAD(+)], cytoplasmic (GPD1, P21695); 1-Acyl-sn-glycerol-3-phosphate acyltransferase epsilon (AGPAT5, Q9NUQ2); Phosphatidate cytidylyltransferase 2 (CDS2, O95674); CDP-diacylglycerol--glycerol-3-phosphate 3-phosphatidyltransferase, mitochondrial (PGS1, Q32NB8); Phosphatidylglycerophosphatase and protein-tyrosine phosphatase 1 (PTPMT1, Q8WUK0); Glycerol-3-phosphate acyltransferase

Genes in the diagram:
GPAM

Metabolites:
CDP-DG(10:0/20:0); Coenzyme A; Cytidine monophosphate; Cytidine triphosphate; Decanoyl-CoA; Dihydroxyacetone phosphate; Eicosanoyl-CoA; Glycerol 3-phosphate; Hydrogen Ion; LysoPA(10:0/0:0); NAD; NADH; PA(10:0/20:0); PG(16:0/16:0); PGP(10:0/20:0); Phosphate; Pyrophosphate; Water

Description:
Cardiolipin (CL) is an important component of the inner mitochondrial membrane where it constitutes about 20% of the total lipid composition. It is essential for the optimal function of numerous enzymes that are involved in mitochondrial energy metabolism (Wikipedia). Cardiolipin biosynthesis occurs mainly in the mitochondria, but there also exists an alternative synthesis route for CDP-diacylglycerol that takes place in the endoplasmic reticulum. This second route may supplement this pathway. All membrane-localized enzymes are coloured dark green in the image. First, dihydroxyacetone phosphate (or glycerone phosphate) from glycolysis is used by the cytosolic enzyme glycerol-3-phosphate dehydrogenase [NAD(+)] to synthesize sn-glycerol 3-phosphate. Second, the mitochondrial outer membrane enzyme glycerol-3-phosphate acyltransferase esterifies an acyl-group to the sn-1 position of sn-glycerol 3-phosphate to form 1-acyl-sn-glycerol 3-phosphate (lysophosphatidic acid or LPA). Third, the enzyme 1-acyl-sn-glycerol-3-phosphate acyltransferase converts LPA into phosphatidic acid (PA or 1,2-diacyl-sn-glycerol 3-phosphate) by esterifying an acyl-group to the sn-2 position of the glycerol backbone. PA is then transferred to the inner mitochondrial membrane to continue cardiolipin synthesis. Fourth, magnesium-dependent phosphatidate cytidylyltransferase catalyzes the conversion of PA into CDP-diacylglycerol. Fifth, CDP-diacylglycerol--glycerol-3-phosphate 3-phosphatidyltransferase synthesizes phosphatidylglycerophosphate (PGP). Sixth, phosphatidylglycerophosphatase and protein-tyrosine phosphatase dephosphorylates PGP to form phosphatidylglycerol (PG). Last, cardiolipin synthase catalyzes the synthesis of cardiolipin by transferring a phosphatidyl group from a second CDP-diacylglycerol to PG. It requires a divalent metal cation cofactor.

References:
PMID 16678169, PMID 21173190, PMID 22409430, PMID 18238778, PMID 16460752, PMID 24549054, PMID 7772607, PMID 14702039, PMID 17974005